Cell Envelope Biosynthesis in an organism or community that the file does not name
Subsystem of SRR9275233.asm1 (Gibbons-Lab/2021_microbiome_course_data), a genome-scale metabolic model of an organism or community that the file does not name. It holds 44 reactions and 34 genes.
The model file names no subsystems; reactions are grouped by the subsystem or pathway that their identifiers have in BiGG, VMH, KEGG or MetaCyc, so a group may be only a fragment of its pathway.

- (R)-3-Hydroxyoctanoyl-[acyl-carrier protein] -> H2O + Trans-Oct-2-enoyl-[acyl-carrier protein] in the cytosol. 3-hydroxyacyl-[acyl-carrier-protein] dehydratase (n-C8:0) (EC 2.3.1.-, 2.3.1.85, 2.3.1.86, 4.2.1.58, 4.2.1.59, 4.2.1.61), encoded by k141_45_18. KEGG R04537; MetaNetX MNXR94888.
- H+ + Nicotinamide adenine dinucleotide - reduced + Trans-Oct-2-enoyl-[acyl-carrier protein] -> Nicotinamide adenine dinucleotide + Octanoyl-ACP (n-C8:0ACP) in the cytosol. Enoyl-[acyl-carrier-protein] reductase (NADH) (n-C8:0) (EC 2.3.1.-), encoded by k141_228_41. MetaNetX MNXR97867.
- H2O + Octanoyl-ACP (n-C8:0ACP) -> Acyl carrier protein + H+ + Octanoate (n-C8:0) in the cytosol. Fatty-acyl-ACP hydrolase (EC 3.1.2.21), no gene assigned. MetaNetX MNXR99125.
- Acyl carrier protein + ATP + Tetradecenoate (n-C14:1) -> AMP + Diphosphate + Cis-tetradec-7-enoyl-[acyl-carrier protein] (n-C14:1) in the cytosol. Acyl-[acyl-carrier-protein] synthetase  (n-C14:1) (EC 6.2.1.20), encoded by k141_146_26 or k141_69_45 or (k141_146_26 and k141_206_31). MetaNetX MNXR95141.
- Acyl carrier protein + ATP + Hexadecenoate (n-C16:1) -> AMP + Cis-hexadec-9-enoyl-[acyl-carrier protein] (n-C16:1) + Diphosphate in the cytosol. Acyl-[acyl-carrier-protein] synthetase  (n-C16:1), encoded by k141_146_26 or k141_69_45 or (k141_146_26 and k141_206_31). MetaNetX MNXR95143.
- Acyl carrier protein + ATP + Dodecanoate (n-C12:0) -> AMP + Dodecanoyl-ACP (n-C12:0ACP) + Diphosphate in the cytosol. Acyl-[acyl-carrier-protein] synthetase  (n-C12:0) (EC 6.2.1.), encoded by k141_146_26 or k141_69_45 or (k141_146_26 and k141_206_31). MetaNetX MNXR95146.
- Acyl carrier protein + ATP + Octanoate (n-C8:0) -> AMP + Octanoyl-ACP (n-C8:0ACP) + Diphosphate in the cytosol. Acyl-[acyl-carrier-protein] synthetase  (n-C8:0) (EC 6.2.1.), encoded by k141_146_26 or k141_69_45 or (k141_146_26 and k141_206_31). MetaNetX MNXR95148.
- 2 D-Alanine + ATP <-> ADP + D-Alanyl-D-alanine + H+ + Phosphate in the cytosol. D-alanine-D-alanine ligase (reversible) (EC 6.3.2.4), encoded by k141_185_81. Rhea 11224, 11225; KEGG R01150; MetaNetX MNXR95678.
- D-Alanyl-D-alanine + ATP + UDP-N-acetylmuramoyl-L-alanyl-D-gamma-glutamyl-meso-2,6-diaminopimelate -> ADP + H+ + Phosphate + UDP-N-acetylmuramoyl-L-alanyl-D-glutamyl-meso-2,6-diaminopimeloyl-D-alanyl-D-alanine in the cytosol. UDP-N-acetylmuramoyl-L-alanyl-D-glutamyl-meso-2,6-diaminopimeloyl-D-alanyl-D-alanine synthetase (EC 6.3.2.10), encoded by k141_185_44. MetaNetX MNXR105094.
- Undecaprenyl phosphate + UDP-N-acetylmuramoyl-L-alanyl-D-glutamyl-meso-2,6-diaminopimeloyl-D-alanyl-D-alanine -> Undecaprenyl-diphospho-N-acetylmuramoyl-L-alanyl-D-glutamyl-meso-2,6-diaminopimeloyl-D-alanyl-D-alanine + UMP in the cytosol. Phospho-N-acetylmuramoyl-pentapeptide-transferase (meso-2,6-diaminopimelate) (EC 2.7.8.13), encoded by k141_29_18. MetaNetX MNXR102373.
- UDP-N-acetyl-D-glucosamine + Undecaprenyl-diphospho-N-acetylmuramoyl-L-alanyl-D-glutamyl-meso-2,6-diaminopimeloyl-D-alanyl-D-alanine -> H+ + Undecaprenyl-diphospho-N-acetylmuramoyl-(N-acetylglucosamine)-L-ala-D-glu-meso-2,6-diaminopimeloyl-D-ala-D-ala + UDP in the cytosol. UDP-N-acetylglucosamine-N-acetylmuramyl-(pentapeptide)pyrophosphoryl-undecaprenol N-acetylglucosamine transferase (EC 2.4.1.227), encoded by k141_29_15. Rhea 31227, 31228; KEGG R05032, R06174; MetaNetX MNXR139325.
- ATP [cytosol] + Coenzyme A [cytosol] + Decanoate (n-C10:0) [periplasm] + H+ [periplasm] -> AMP [cytosol] + Decanoyl-CoA (n-C10:0CoA) [cytosol] + H+ [cytosol] + Diphosphate [cytosol]. Fatty-acid-CoA ligase (decanoate transport via vectoral Co-A coupling), encoded by k141_107_34 or k141_18_26 or k141_69_45 or k141_82_19. MetaNetX MNXR99142.
- Decanoyl-CoA (n-C10:0CoA) + H2O -> Coenzyme A + Decanoate (n-C10:0) + H+ in the cytosol. Fatty-acid-CoA thioesterase (decanoate) (EC 3.1.2.2), no gene assigned. MetaNetX MNXR99127.
- ATP [cytosol] + Coenzyme A [cytosol] + Dodecanoate (n-C12:0) [periplasm] + H+ [periplasm] -> AMP [cytosol] + Dodecanoyl-CoA (n-C12:0CoA) [cytosol] + H+ [cytosol] + Diphosphate [cytosol]. Fatty-acid-CoA ligase (dodecanoate transport via vectoral Co-A coupling), encoded by k141_107_34 or k141_18_26 or k141_69_45 or k141_82_19. MetaNetX MNXR99144.
- Dodecanoyl-CoA (n-C12:0CoA) + H2O -> Coenzyme A + Dodecanoate (n-C12:0) + H+ in the cytosol. Fatty-acid-CoA thioesterase (dodecanoate) (EC 3.1.2.2), no gene assigned. MetaNetX MNXR99128.
- ATP [cytosol] + Coenzyme A [cytosol] + H+ [periplasm] + Tetradecanoate (n-C14:0) [periplasm] -> AMP [cytosol] + H+ [cytosol] + Diphosphate [cytosol] + Tetradecanoyl-CoA (n-C14:0CoA) [cytosol]. Fatty-acid-CoA ligase (tetradecanoate transport via vectoral Co-A coupling), encoded by k141_107_34 or k141_18_26 or k141_69_45 or k141_82_19. MetaNetX MNXR99147.
- H2O + Tetradecanoyl-CoA (n-C14:0CoA) -> Coenzyme A + H+ + Tetradecanoate (n-C14:0) in the cytosol. Fatty-acid-CoA thioesterase (tetradecanoate) (EC 3.1.2.2), no gene assigned. MetaNetX MNXR99129.
- ATP [cytosol] + Coenzyme A [cytosol] + H+ [periplasm] + Tetradecenoate (n-C14:1) [periplasm] -> AMP [cytosol] + H+ [cytosol] + Diphosphate [cytosol] + Tetradecenoyl-CoA (n-C14:1CoA) [cytosol]. Fatty-acid-CoA ligase (tetradecenoate transport via vectoral Co-A coupling), encoded by k141_107_34 or k141_18_26 or k141_69_45 or k141_82_19. MetaNetX MNXR99149.
- H2O + Tetradecenoyl-CoA (n-C14:1CoA) -> Coenzyme A + H+ + Tetradecenoate (n-C14:1) in the cytosol. Fatty-acid-CoA thioesterase (tetradecenoate), no gene assigned. MetaNetX MNXR99130.
- ATP [cytosol] + Coenzyme A [cytosol] + H+ [periplasm] + Hexadecanoate (n-C16:0) [periplasm] -> AMP [cytosol] + H+ [cytosol] + Palmitoyl-CoA (n-C16:0CoA) [cytosol] + Diphosphate [cytosol]. Fatty-acid-CoA ligase (hexadecanoate transport via vectoral Co-A coupling), encoded by k141_107_34 or k141_18_26 or k141_69_45 or k141_82_19. Rhea 51716, 51717; MetaNetX MNXR99155.
- H2O + Palmitoyl-CoA (n-C16:0CoA) -> Coenzyme A + H+ + Hexadecanoate (n-C16:0) in the cytosol. Fatty-acid-CoA thioesterase (hexadecanoate) (EC 3.1.2.2, 3.1.2.22), no gene assigned. Rhea 16645, 16646; KEGG R01274; MetaNetX MNXR99131.
- ATP [cytosol] + Coenzyme A [cytosol] + H+ [periplasm] + Hexadecenoate (n-C16:1) [periplasm] -> AMP [cytosol] + H+ [cytosol] + Hexadecenoyl-CoA (n-C16:1CoA) [cytosol] + Diphosphate [cytosol]. Fatty-acid-CoA ligase (hexadecenoate transport via vectoral Co-A coupling), encoded by k141_107_34 or k141_18_26 or k141_69_45 or k141_82_19. MetaNetX MNXR99158.
- H2O + Hexadecenoyl-CoA (n-C16:1CoA) -> Coenzyme A + H+ + Hexadecenoate (n-C16:1) in the cytosol. Fatty-acid-CoA thioesterase (hexadecenoate), no gene assigned. MetaNetX MNXR99132.
- ATP [cytosol] + Coenzyme A [cytosol] + H+ [periplasm] + Octadecanoate (n-C18:0) [periplasm] -> AMP [cytosol] + H+ [cytosol] + Diphosphate [cytosol] + Stearoyl-CoA (n-C18:0CoA) [cytosol]. Fatty-acid-CoA ligase (octadecanoate transport via vectoral Co-A coupling), encoded by k141_107_34 or k141_18_26 or k141_69_45 or k141_82_19. Rhea 51720, 51721; MetaNetX MNXR99167.
- ATP [cytosol] + Coenzyme A [cytosol] + H+ [periplasm] + Octadecenoate (n-C18:1) [periplasm] -> AMP [cytosol] + H+ [cytosol] + Octadecenoyl-CoA (n-C18:1CoA) [cytosol] + Diphosphate [cytosol]. Fatty-acid-CoA ligase (octadecenoate transport via vectoral Co-A coupling), encoded by k141_107_34 or k141_18_26 or k141_69_45 or k141_82_19. MetaNetX MNXR99173.
- H2O + Octadecenoyl-CoA (n-C18:1CoA) -> Coenzyme A + H+ + Octadecenoate (n-C18:1) in the cytosol. Fatty-acid-CoA thioesterase (octadecenoate), no gene assigned. MetaNetX MNXR99134.
- ATP [cytosol] + Coenzyme A [cytosol] + H+ [periplasm] + Hexanoate (n-C6:0) [periplasm] -> AMP [cytosol] + H+ [cytosol] + Hexanoyl-CoA (n-C6:0CoA) [cytosol] + Diphosphate [cytosol]. Fatty-acid-CoA ligase (hexanoate transport via vectoral Co-A coupling), encoded by k141_107_34 or k141_18_26 or k141_69_45 or k141_82_19. MetaNetX MNXR99204.
- H2O + Hexanoyl-CoA (n-C6:0CoA) -> Coenzyme A + H+ + Hexanoate (n-C6:0) in the cytosol. Fatty-acid-CoA thioesterase (hexanoate), no gene assigned. MetaNetX MNXR99139.
- ATP [cytosol] + Coenzyme A [cytosol] + H+ [periplasm] + Octanoate (n-C8:0) [periplasm] -> AMP [cytosol] + H+ [cytosol] + Octanoyl-CoA (n-C8:0CoA) [cytosol] + Diphosphate [cytosol]. Fatty-acid-CoA ligase (octanoate transport via vectoral Co-A coupling), encoded by k141_107_34 or k141_18_26 or k141_69_45 or k141_82_19. Rhea 51824, 51825; MetaNetX MNXR99206.
- Acetyl-CoA + D-Glucosamine 1-phosphate -> N-Acetyl-D-glucosamine 1-phosphate + Coenzyme A + H+ in the cytosol. Glucosamine-1-phosphate N-acetyltransferase (EC 2.3.1.157, 2.3.1.4), encoded by k141_116_60 or k141_161_52 or k141_24_7 or k141_96_20. MetaNetX MNXR99841.
- N-Acetyl-D-glucosamine 1-phosphate + H+ + UTP -> Diphosphate + UDP-N-acetyl-D-glucosamine in the cytosol. UDP-N-acetylglucosamine diphosphorylase (EC 2.7.7.23), encoded by k141_116_60 or k141_161_52 or k141_24_7 or k141_96_20. MetaNetX MNXR105033.
- Phosphoenolpyruvate + UDP-N-acetyl-D-glucosamine -> Phosphate + UDP-N-acetyl-3-O-(1-carboxyvinyl)-D-glucosamine in the cytosol. UDP-N-acetylglucosamine 1-carboxyvinyltransferase (EC 2.5.1.7), encoded by k141_153_14. Rhea 18681, 18682; KEGG R00660; MetaNetX MNXR105032.
- H+ + Nicotinamide adenine dinucleotide phosphate - reduced + UDP-N-acetyl-3-O-(1-carboxyvinyl)-D-glucosamine -> Nicotinamide adenine dinucleotide phosphate + UDP-N-acetylmuramate in the cytosol. UDP-N-acetylenolpyruvoylglucosamine reductase (EC 1.3.1.98), encoded by k141_177_11. Rhea 12248, 12249; KEGG R03192; MetaNetX MNXR141027.
- L-Alanine + ATP + UDP-N-acetylmuramate -> ADP + H+ + Phosphate + UDP-N-acetylmuramoyl-L-alanine in the cytosol. UDP-N-acetylmuramoyl-L-alanine synthetase (EC 6.3.2.8), encoded by k141_29_14 or k141_29_17. Rhea 23372, 23373; KEGG R03193; MetaNetX MNXR141024.
- ATP + D-Glutamate + UDP-N-acetylmuramoyl-L-alanine -> ADP + H+ + Phosphate + UDP-N-acetylmuramoyl-L-alanyl-D-glutamate in the cytosol. UDP-N-acetylmuramoyl-L-alanyl-D-glutamate synthetase (EC 6.3.2.9), encoded by k141_29_17. Rhea 16429, 16430; KEGG R02783; MetaNetX MNXR105038.
- Meso-2,6-Diaminoheptanedioate + ATP + UDP-N-acetylmuramoyl-L-alanyl-D-glutamate -> ADP + H+ + Phosphate + UDP-N-acetylmuramoyl-L-alanyl-D-gamma-glutamyl-meso-2,6-diaminopimelate in the cytosol. UDP-N-acetylmuramoyl-L-alanyl-D-glutamyl-meso-2,6-diaminopimelate synthetase (EC 6.3.2.13), encoded by k141_29_19. MetaNetX MNXR105013.
- D-Glucose 1-phosphate + H+ + UTP -> Diphosphate + UDPglucose in the cytosol. UTP-glucose-1-phosphate uridylyltransferase (irreversible) (EC 2.7.7.64, 2.7.7.9), encoded by k141_146_37 or k141_161_52 or k141_249_24. Rhea 19889, 19890; KEGG R00289; MetaNetX MNXR143121.
- D-Fructose 6-phosphate + L-Glutamine -> D-Glucosamine 6-phosphate + L-Glutamate in the cytosol. Glutamine-fructose-6-phosphate transaminase (EC 2.6.1.16), encoded by k141_34_14. MetaNetX MNXR100107.
- D-Glucosamine 1-phosphate <-> D-Glucosamine 6-phosphate in the cytosol. Phosphoglucosamine mutase (EC 5.4.2.10), encoded by k141_187_17 or k141_213_1. Rhea 23424, 23425; KEGG R02060; MetaNetX MNXR102526.
- D-Glutamate <-> L-Glutamate in the cytosol. Glutamate racemase (EC 5.1.1.3), encoded by k141_185_90. Rhea 12813, 12814; KEGG R00260; MetaNetX MNXR100288.
- GDP + H+ + D-Mannose 1-phosphate -> GDP-D-mannose + Phosphate in the cytosol. Mannose-1-phosphate guanylyltransferase (GDP) (EC 2.7.7.22), encoded by k141_111_67 or k141_34_18 or k141_82_20 or k141_93_35. Rhea 12905, 12906; KEGG R00883; MetaNetX MNXR101376.
- H2O + 1D-myo-Inositol 1-phosphate -> Myo-Inositol + Phosphate in the cytosol. Myo-inositol 1-phosphatase (EC 3.1.3.25), encoded by k141_15_15. Rhea 27670, 27671; KEGG R01185; MetaNetX MNXR101570.
- H2O + Undecaprenyl diphosphate -> H+ + Phosphate + Undecaprenyl phosphate in the cytosol. Undecaprenyl-diphosphatase, encoded by k141_174_7 or k141_217_4. Rhea 17069, 17070; MetaNetX MNXR105042.
- H2O + Undecaprenyl diphosphate -> H+ + Phosphate + Undecaprenyl phosphate in the extracellular space. Undecaprenyl-diphosphatase (periplasm), encoded by k141_217_4. Rhea 17069, 17070; MetaNetX MNXR105042.

Genes: k141_45_18, k141_146_26, k141_69_45, k141_206_31, k141_185_81, k141_228_41, k141_107_34, k141_18_26, k141_82_19, k141_116_60, k141_161_52, k141_24_7, k141_96_20, k141_146_37, k141_249_24, k141_34_14, k141_185_90, k141_111_67, k141_34_18, k141_82_20, k141_93_35, k141_15_15, k141_29_18, k141_187_17, k141_213_1, k141_29_19, k141_153_14, k141_29_15, k141_29_17, k141_29_14, k141_177_11, k141_174_7, k141_217_4, k141_185_44